Histidine metabolism in Escherichia coli (genome 562.33466)
Subsystem of BiGGr 562_33466, a genome-scale metabolic model of Escherichia coli (genome 562.33466). It holds 8 reactions and 9 genes.
The model file names no subsystems; reactions are grouped by the subsystem or pathway that their identifiers have in BiGG, VMH, KEGG or MetaCyc, so a group may be only a fragment of its pathway.

- H2O + L-histidinol(1+) + 2 NAD(1-) → 3 hydron + L-histidine zwitterion + 2 NADH(2-) in the cytosol. histidinol dehydrogenase (EC 1.1.1.23), encoded by DIPFPMMO_00073.
- ATP(4-) + D-ribofuranose 5-phosphate(2-) ⇌ adenosine 5'-monophosphate(2-) + hydron + 5-O-phosphonato-alpha-D-ribofuranosyl diphosphate(5-) in the cytosol. phosphoribosylpyrophosphate synthetase (EC 2.7.6.1), encoded by DIPFPMMO_03808.
- ATP(4-) + 5-O-phosphonato-alpha-D-ribofuranosyl diphosphate(5-) → diphosphate(3-) + 1-(5-phospho-beta-D-ribosyl)-ATP(6-) in the cytosol. ATP phosphoribosyltransferase (EC 2.4.2.17), encoded by DIPFPMMO_00072.
- H2O + 1-(5-phospho-beta-D-ribosyl)-ATP(6-) → hydron + diphosphate(3-) + 1-(5-phosphonato-beta-D-ribosyl)-5'-AMP(4-) in the cytosol. phosphoribosyl-ATP pyrophosphatase (EC 3.6.1.31), encoded by DIPFPMMO_00079.
- 1-(5-phospho-beta-D-ribosyl)-5-[(5-phospho-beta-D-ribosylamino)methylideneamino]imidazole-4-carboxamide(4-) ⇌ 5-[(5-phospho-1-deoxy-D-ribulos-1-ylimino)methylamino]-1-(5-phospho-beta-D-ribosyl)imidazole-4-carboxamide(4-) in the cytosol. 1-(5-phosphoribosyl)-5-[(5-phosphoribosylamino)methylideneamino)imidazole-4-carboxamide isomerase (EC 5.3.1.16), encoded by DIPFPMMO_00077.
- L-glutamine + 5-[(5-phospho-1-deoxy-D-ribulos-1-ylimino)methylamino]-1-(5-phospho-beta-D-ribosyl)imidazole-4-carboxamide(4-) → 5-amino-1-(5-phospho-D-ribosyl)imidazole-4-carboxamide(2-) + D-erythro-1-(imidazol-4-yl)glycerol 3-phosphate(2-) + L-glutamate(1-) + hydron in the cytosol. Imidazole-glycerol-3-phosphate synthase (EC 2.4.2.-, 4.1.3.-, 4.3.2.), encoded by DIPFPMMO_00076 and DIPFPMMO_00078.
- D-erythro-1-(imidazol-4-yl)glycerol 3-phosphate(2-) → H2O + 3-(imidazol-4-yl)-2-oxopropyl phosphate(2-) in the cytosol. imidazoleglycerol-phosphate dehydratase (EC 4.2.1.19), encoded by DIPFPMMO_00075.
- L-glutamate(1-) + 3-(imidazol-4-yl)-2-oxopropyl phosphate(2-) → 2-oxoglutarate(2-) + L-histidinol phosphate(1-) in the cytosol. histidinol-phosphate transaminase (EC 2.6.1.9), encoded by DIPFPMMO_00074.

Genes: DIPFPMMO_00072, DIPFPMMO_00073, DIPFPMMO_00075, DIPFPMMO_03808, DIPFPMMO_00079, DIPFPMMO_00077, DIPFPMMO_00074, DIPFPMMO_00076, DIPFPMMO_00078